pyrimidine conversions in Geobacillus kaustophilus HTA426
Subsystem of Geobacillus kaustophilus HTA426 SEED model (ModelSEED/ProjectNotebooks), a genome-scale metabolic model of Geobacillus kaustophilus HTA426. It holds 31 reactions and 20 genes.

1. ATP:CMP phosphotransferase, EC 2.7.4.14
   ATP + CMP <-> ADP + CDP  (cytosol)
   Genes: peg.1037

2. ATP:nucleoside-diphosphate phosphatransferase, EC 2.7.4.6
   ATP + CDP <-> ADP + CTP  (cytosol)
   Genes: peg.1019

3. UTP:ammonia ligase(ADP-forming), EC 6.3.4.2
   ATP + NH3 + UTP <-> ADP + Phosphate + CTP + 2 H+  (cytosol)
   Genes: peg.3430

4. 2'-Deoxycytidine 5'-monophosphate phosphohydrolase, EC 3.1.3.5
   H2O + dCMP -> Phosphate + H+ + Deoxycytidine  (cytosol)
   Genes: (peg.3085) or (peg.612)

5. Deoxycytidine aminohydrolase, EC 3.5.4.5
   H2O + H+ + Deoxycytidine -> NH3 + Deoxyuridine  (cytosol)
   Genes: peg.2581

6. ATP:deoxyuridine 5'-phosphotransferase, EC 2.7.1.21
   ATP + Deoxyuridine <-> ADP + dUMP  (cytosol)
   Genes: peg.3421

7. 5,10-Methylenetetrahydrofolate:dUMP C-methyltransferase, EC 2.1.1.45
   5-10-Methylenetetrahydrofolate + dUMP -> dTMP + Dihydrofolate  (cytosol)
   Genes: peg.625

8. ATP:dTMP phosphotransferase, EC 2.7.4.9
   ATP + dTMP <-> ADP + dTDP  (cytosol)
   Genes: peg.60

9. ATP:nucleoside-diphosphate phosphatransferase, EC 2.7.4.6
   ATP + dTDP <-> ADP + TTP  (cytosol)
   Genes: peg.1019

10. ATP:thymidine 5'-phosphotransferase, EC 2.7.1.21
   ATP + Thymidine <-> ADP + dTMP  (cytosol)
   Genes: peg.3421

11. Thymidylate 5'-phosphohydrolase, EC 3.1.3.5
   H2O + dTMP -> Phosphate + H+ + Thymidine  (cytosol)
   Genes: (peg.3085) or (peg.612)

12. deoxyuridine:orthophosphate 2-deoxy-D-ribosyltransferase, EC 2.4.2.1
   Phosphate + H+ + Deoxyuridine <-> Uracil + deoxyribose-1-phosphate  (cytosol)
   Genes: (peg.1172 and peg.1173) or (peg.429)

13. UMP:pyrophosphate phosphoribosyltransferase, EC 2.4.2.9
   Uracil + PRPP -> PPi + UMP  (cytosol)
   Genes: peg.2210

14. Uridine 5'-monophosphate phosphohydrolase, EC 3.1.3.5
   H2O + UMP -> Phosphate + H+ + Uridine  (cytosol)
   Genes: (peg.3085) or (peg.612)

15. ITP:uridine 5'-phosphotransferase, EC 2.7.1.48
   ITP + Uridine <-> IDP + UMP  (cytosol)
   Genes: (peg.1477) or (peg.2640)

16. ATP:nucleoside-diphosphate phosphatransferase, EC 2.7.4.6
   ATP + IDP <-> ADP + ITP  (cytosol)
   Genes: peg.1019

17. ATP:uridine 5'-phosphotransferase, EC 2.7.1.48
   ATP + Uridine <-> ADP + UMP  (cytosol)
   Genes: (peg.1477) or (peg.2640)

18. GTP:uridine 5'-phosphotransferase, EC 2.7.1.48
   GTP + Uridine <-> GDP + UMP  (cytosol)
   Genes: (peg.1477) or (peg.2640)

19. ATP:nucleoside-diphosphate phosphatransferase, EC 2.7.4.6
   ATP + dUDP <-> ADP + dUTP  (cytosol)
   Genes: peg.1019

20. ATP:nucleoside-diphosphate phosphatransferase, EC 2.7.4.6
   ATP + UDP <-> ADP + UTP  (cytosol)
   Genes: peg.1019

21. UTP:cytidine 5'-phosphotransferase, EC 2.7.1.48
   UTP + Cytidine <-> UDP + CMP  (cytosol)
   Genes: (peg.1477) or (peg.2640)

22. UTP:ammonia ligase(ADP-forming), EC 6.3.4.2
   H2O + ATP + L-Glutamine + UTP -> ADP + Phosphate + L-Glutamate + CTP + 2 H+  (cytosol)
   Genes: peg.3430

23. P1,P4-Bis(5'-nucleosyl)-tetraphosphate nucleotidohydrolase, EC 3.6.1.17
   H2O + UppppU -> UTP + UMP  (cytosol)
   Genes: peg.2402

24. TRDR, EC 1.8.1.9
   NADPH + H+ + trdox <-> NADP + trdrd  (cytosol)
   Genes: (peg.1044) or (peg.2966) or (peg.3018) or (peg.3173)

25. ATP:CMP phosphotransferase, EC 2.7.4.14
   ATP + dCMP <-> ADP + dCDP  (cytosol)
   Genes: peg.1037

26. ATP:nucleoside-diphosphate phosphatransferase, EC 2.7.4.6
   ATP + dCDP <-> ADP + dCTP  (cytosol)
   Genes: peg.1019

27. Cytidine-5'-monophosphate phosphohydrolase, EC 3.1.3.5
   H2O + CMP -> Phosphate + H+ + Cytidine  (cytosol)
   Genes: (peg.3085) or (peg.612)

28. GTP:cytidine 5'-phosphotransferase, EC 2.7.1.48
   GTP + Cytidine <-> GDP + CMP  (cytosol)
   Genes: (peg.1477) or (peg.2640)

29. Cytidine:orthophosphate alpha-D-ribosyltransferase, EC 2.4.2.2
   Phosphate + H+ + Cytidine <-> Cytosine + Ribose 1-phosphate  (cytosol)
   Genes: peg.1172

30. Cytidine aminohydrolase, EC 3.5.4.5
   H2O + H+ + Cytidine -> NH3 + Uridine  (cytosol)
   Genes: peg.2581

31. ATP:cytidine 5'-phosphotransferase, EC 2.7.1.48
   ATP + Cytidine <-> ADP + CMP  (cytosol)
   Genes: (peg.1477) or (peg.2640)